iEco1288_CFT073 (cslavenc/allofbiologyateth), a genome-scale metabolic model of an organism or community that the file does not name: subsystems with one or two reactions

Glycine Betaine Biosynthesis
- NADP+ + Choline + NAD+ ⇌ NADPH + Betaine aldehyde + NADH in the cytosol. Choline dehydrogenase, encoded by c0431.

Carnitine Degradation
- crotonobetainyl-CoA + H+ ⇌ gamma-butyrobetainyl-CoA in the cytosol. crotonobetaine reducatase, encoded by c0048.

Glutamate metabolism
- Ammonium + L-Glutamate + ATP → L-Glutamine + H+ + ADP + Phosphate in the cytosol. glutamine synthetase (EC 6.3.1.2), encoded by c4819.
- 2-Oxoglutarate + L-Glutamine + H+ + NADPH → NADP+ + 2 L-Glutamate in the cytosol. glutamate synthase (NADPH) (EC 1.4.1.13), encoded by c3973 and c3974.

Purine and pyrimidine metabolism
- alpha-D-Ribose 5-phosphate + Uracil → Unnamed6 + H2O in the cytosol. pseudouridylate synthase, encoded by c1355 and c3116.
- Uracil → 2 Ammonium + 2-methyl-3-hydroxypropionic acid + 2 CO2 in the cytosol. new pyrimidine degradation pathway, encoded by c1143 and c1144 and c1145 and c1146 and c1147 and c1148 and c1149.

Menaquinone Biosynthesis
- Isochorismate + 2-Oxoglutarate + 2 H+ → 2-succinyl-5-enolpyruvyl-6-hydroxy-3-cyclohexene-1-carboxylate + CO2 in the cytosol. 2-succinyl-5-enolpyruvyl-6-hydroxy-3-cyclohexene-1-carboxylate synthase, encoded by c2808.

Oxidative phosphorylation
- Reduced thioredoxin + Hydrogen peroxide → Oxidized thioredoxin + 2 H2O in the cytosol. thiol peroxidase, encoded by c1796.

tRNA charging
- tRNA(Tyr) + L-Tyrosine + ATP → AMP + L-Tyrosyl-tRNA(Tyr) + Diphosphate in the cytosol. tyrosyl-tRNA synthetase (EC 6.1.1.1), encoded by c2029.
- L-Valine + tRNA(Val) + ATP → AMP + Diphosphate + L-Valyl-tRNA(Val) in the cytosol. Valyl-tRNA synthetase (EC 6.1.1.9), encoded by c5358.